A KEGG organism pathway
Organism: Methanothermobacter sp. EMTCatA1 (Prokaryotes > Archaea > Methanobacteriota > Methanothermobacter)
The steps and any description are KEGG's general ones. This genome's genes are matched to them by orthology.

## Reactions
D-Ribose 5-phosphate + D-Glyceraldehyde 3-phosphate + L-Glutamine => Pyridoxal phosphate. D-Ribose 5-phosphate + D-Glyceraldehyde 3-phosphate + L-Glutamine <=> Pyridoxal phosphate + L-Glutamate + 3 H2O + Orthophosphate (R10089, EC 4.3.3.6). Catalysed by pyridoxal 5'-phosphate synthase pdxS subunit: pdxS (tca_00639); pyridoxal 5'-phosphate synthase pdxT subunit: pdxT (tca_00172).
O-Phospho-4-hydroxy-L-threonine => 4-Hydroxy-L-threonine. O-Phospho-4-hydroxy-L-threonine + H2O <=> 4-Hydroxy-L-threonine + Orthophosphate (R05086, EC 4.2.3.1). Catalysed by threonine synthase: thrC (tca_00233).

## Compounds on the reference map, across all species
Pyridoxal phosphate; L-Glutamine; D-Ribose 5-phosphate; D-Glyceraldehyde 3-phosphate; Succinate semialdehyde; Pyridoxal; Glycolaldehyde; D-Erythrose 4-phosphate; Pyridoxine; Pyridoxamine; Pyridoxine phosphate; Pyridoxamine phosphate; 4-Pyridoxate; 4-Pyridoxolactone; 2-(Acetamidomethylene)succinate; 3-Hydroxy-2-methylpyridine-5-carboxylate; 4-Phospho-D-erythronate; 2-(Hydroxymethyl)-4-oxobutanoate; 3-Hydroxy-2-methylpyridine-4,5-dicarboxylate; 2-(Hydroxymethyl)-3-(acetamidomethylene)succinate; 3-Hydroxy-4-hydroxymethyl-2-methylpyridine-5-carboxylate; 2-Methyl-3-hydroxy-5-formylpyridine-4-carboxylate; Isopyridoxal; 5-Pyridoxolactone; 2-Oxo-3-hydroxy-4-phosphobutanoate; O-Phospho-4-hydroxy-L-threonine; 4-Hydroxy-L-threonine; 2-Amino-3-oxo-4-phosphonooxybutyrate; 3-Amino-2-oxopropyl phosphate

This pathway is Vitamin B6 metabolism - Methanothermobacter sp. EMTCatA1.
KEGG pathway mete00750
Class: Metabolism > Metabolism of cofactors and vitamins

## Modules complete in this genome
Pyridoxal phosphate biosynthesis, R5P + glyceraldehyde-3P + glutamine => pyridoxal-P (M00916)

## Related pathways
Glycolysis / Gluconeogenesis; Pentose phosphate pathway; Glyoxylate and dicarboxylate metabolism; Butanoate metabolism; Thiamine metabolism
